AGORA2 Mycobacterium abscessus 3A 0119 R: Butanoate metabolism
Organism: Mycobacterium abscessus 3A 0119 R
8 reactions and 35 genes.
Reactions are grouped by the subsystem they have in other AGORA2 strains.

- H+ + trans-Hex-2-enoyl-CoA + NADH <=> Hexanoyl-CoA (n-C6:0CoA) + NAD+ in the cytoplasm. acyl-CoA dehydrogenase (hexanoyl-CoA) (EC 1.3.8.1), encoded by HJ97_RS03490 or HJ97_RS22510 or HJ97_RS08265 or HJ97_RS11175 or HJ97_RS14015 or HJ97_RS07800.
- Hydroxymethylglutaryl-CoA => Acetoacetate + Acetyl-CoA in the cytoplasm. Hydroxymethylglutaryl-CoA lyase (EC 4.1.3.4), encoded by HJ97_RS01965 or HJ97_RS03300.
- D-Malate + NAD+ => CO2 + NADH + Pyruvate in the cytoplasm. malate decarboxylating oxidoreductase (decarboxylating) (EC 1.1.1.83), encoded by HJ97_RS03115 and HJ97_RS03115.
- Acetoacetyl-CoA + H+ + NADPH => (S)-3-hydroxybutanoyl-CoA(4-) + NADP+ in the cytoplasm. acetoacetyl-CoA reductase reversible, encoded by HJ97_RS21700 or HJ97_RS21705 or HJ97_RS02765 or HJ97_RS04705.
- (S)-3-hydroxybutanoyl-CoA(4-) <=> (R)-3-hydroxybutanoyl-CoA(4-) in the cytoplasm. (S)-3-Hydroxybutanoyl-coa[c] 3-epimerase (EC 5.1.2.3), encoded by HJ97_RS21565.
- H2O + NAD+ + Succinic semialdehyde <=> 2 H+ + NADH + Succinate in the cytoplasm. succinate-semialdehyde dehydrogenase (NAD), reversible (EC 1.2.1.16, 1.2.1.24), encoded by HJ97_RS03560 or HJ97_RS08340.
- crotonoyl-CoA(4-) + H+ + NADH <=> Butanoyl-CoA + NAD+ in the cytoplasm. acyl-CoA dehydrogenase (butanoyl-CoA) (EC 1.3.8.1), encoded by HJ97_RS22510 or HJ97_RS03490 or HJ97_RS08265 or HJ97_RS14015 or HJ97_RS11175 or HJ97_RS07800 or HJ97_RS15535 or HJ97_RS00755 or HJ97_RS10045 or HJ97_RS07520 or HJ97_RS07605 or HJ97_RS13700 or HJ97_RS22505 or HJ97_RS22515 or HJ97_RS24130 or HJ97_RS00230 or HJ97_RS16590 or HJ97_RS07805 or HJ97_RS14600 or HJ97_RS10445 or HJ97_RS20500.
- Butanoyl-CoA + FAD => crotonoyl-CoA(4-) + FADH2 in the cytoplasm. acyl-CoA dehydrogenase (butanoyl-CoA), encoded by HJ97_RS15515 or HJ97_RS15610 or HJ97_RS20485 or HJ97_RS02515.

Genes: HJ97_RS21565, HJ97_RS22510, HJ97_RS03490, HJ97_RS08265, HJ97_RS14015, HJ97_RS11175, HJ97_RS07800, HJ97_RS15535, HJ97_RS00755, HJ97_RS10045, HJ97_RS07520, HJ97_RS07605, HJ97_RS13700, HJ97_RS22505, HJ97_RS22515, HJ97_RS24130, HJ97_RS00230, HJ97_RS16590, HJ97_RS07805, HJ97_RS14600, HJ97_RS10445, HJ97_RS20500, HJ97_RS15515, HJ97_RS15610, HJ97_RS20485, HJ97_RS02515, HJ97_RS01965, HJ97_RS03300, HJ97_RS03115, HJ97_RS21700, HJ97_RS21705, HJ97_RS02765, HJ97_RS04705, HJ97_RS03560, HJ97_RS08340